yl2_transposed_filled_constrained (YahyaFarooqi/AntiGEM): Folate Metabolism
Organism: Bacillus subtilis subsp. subtilis str. 168
8 reactions and 10 genes.
The model file names no subsystems; reactions are grouped by the subsystem or pathway that their identifiers have in BiGG, VMH, KEGG or MetaCyc, so a group may be only a fragment of its pathway.

1. Alkaline phosphatase  Dihydroneopterin (AKP1), EC 3.1.3.1
   2-Amino-4-hydroxy-6-(erythro-1,2,3-trihydroxypropyl)dihydropteridine triphosphate + 3 H2O -> Dihydroneopterin + 2 H+ + 3 Phosphate  (cytosol)
   Genes: phoA [BSU09410] or phoB [BSU05740]
   KEGG R04620; MetaNetX MNXR139295

2. Glycolaldehyde dehydrogenase (GCALDD), EC 1.2.1.21
   Glycolaldehyde + H2O + Nicotinamide adenine dinucleotide -> Glycolate + 2 H+ + Nicotinamide adenine dinucleotide - reduced  (cytosol)
   Genes: aldY [BSU38830] or aldX [BSU39860] or dhaS [BSU19310]
   Rhea 20004, 20002; KEGG R01333; MetaNetX MNXR100060

3. 2-amino-4-hydroxy-6-hydroxymethyldihydropteridine diphosphokinase (HPPK)
   2 Amino 4 hydroxy 6 hydroxymethyl 7 8 dihydropteridine + ATP -> 2 Amino 4 hydroxy 6 hydroxymethyl 7 8 dihydropteridine diphosphate + AMP + H+  (cytosol)
   Genes: folK [BSU00790]
   MetaNetX MNXR138523

4. Dihydropteroate synthase (FOLD3), EC 2.5.1.15
   2 Amino 4 hydroxy 6 hydroxymethyl 7 8 dihydropteridine diphosphate + 4-Aminobenzoate -> Dihydropteroate + Diphosphate  (cytosol)
   Genes: folP [BSU00770]
   MetaNetX MNXR143108

5. Methylenetetrahydrofolate dehydrogenase (NADP) (MTHFD), EC 1.5.1.5
   5,10-Methylenetetrahydrofolate + Nicotinamide adenine dinucleotide phosphate <-> 5,10-Methenyltetrahydrofolate + Nicotinamide adenine dinucleotide phosphate - reduced  (cytosol)
   Genes: folD [BSU24310]
   Rhea 22814, 22813; KEGG R01220; MetaNetX MNXR101749

6. Methenyltetrahydrofolate cyclohydrolase (MTHFC), EC 3.5.4.9, 1.5.1.15
   H2O + 5,10-Methenyltetrahydrofolate <-> 10-Formyltetrahydrofolate + H+  (cytosol)
   Genes: folD [BSU24310]
   Rhea 23701, 23700; KEGG R01655; MetaNetX MNXR101748

7. Formyltetrahydrofolate deformylase (FTHFD), EC 3.5.1.10
   10-Formyltetrahydrofolate + H2O -> Formate + H+ + 5,6,7,8-Tetrahydrofolate  (cytosol)
   Genes: purU [BSU13110]
   Rhea 19833, 19835; KEGG R00944; MetaNetX MNXR99669

8. 5 10 methylenetetrahydrofolatereductase  NADPH (MTHFR3), EC 1.5.1.20
   2 H+ + 5,10-Methylenetetrahydrofolate + Nicotinamide adenine dinucleotide phosphate - reduced -> 5-Methyltetrahydrofolate + Nicotinamide adenine dinucleotide phosphate  (cytosol)
   Genes: samT [BSU11010]
   Rhea 19817, 19818; KEGG R01224; MetaNetX MNXR101752